One subsystem of Ruminococcus gnavus ATCC 29149 (cgj-tang/MAMBO_MCMC_run), a genome-scale metabolic model of Mediterraneibacter gnavus ATCC 29149: 27 reactions.
The model file names no subsystems; reactions are grouped by the subsystem or pathway that their identifiers have in BiGG, VMH, KEGG or MetaCyc, so a group may be only a fragment of its pathway.

- Dodecanoyl-ACP (n-C12:0ACP) + KDO(2)-lipid IV(A) => acyl carrier protein + KDO(2)-lipid IV(A) with laurate in the cytosol. Endotoxin Synthesis (lauroyl transferase) (EC 2.3.1.-), no gene assigned.
- (R)-3-Hydroxytetradecanoyl-[acyl-carrier protein] + UDP-N-acetyl-alpha-D-glucosamine(2-) <=> acyl carrier protein + UDP-3-O-(3-hydroxytetradecanoyl)-N-acetylglucosamine in the cytosol. UDP-N-acetylglucosamine acyltransferase (EC 2.3.1.129), no gene assigned.
- H2O + UDP-3-O-(3-hydroxytetradecanoyl)-N-acetylglucosamine => acetate + UDP-3-O-(3-hydroxytetradecanoyl)-D-glucosamine in the cytosol. UDP-3-O-acetylglucosamine deacetylase (EC 3.5.1.108), no gene assigned.
- (R)-3-Hydroxytetradecanoyl-[acyl-carrier protein] + UDP-3-O-(3-hydroxytetradecanoyl)-D-glucosamine => acyl carrier protein + H+ + UDP-2,3-bis(3-hydroxytetradecanoyl)glucosamine in the cytosol. UDP-3-O-(3-hydroxymyristoyl)glucosamine acyltransferase (EC 2.3.1.191), no gene assigned.
- 2,3-Bis(3-hydroxytetradecanoyl)-beta-D-glucosaminyl 1-phosphate + UDP-2,3-bis(3-hydroxytetradecanoyl)glucosamine => H+ + Lipid A Disaccharide + UDP in the cytosol. Lipid A disaccaride synthase (EC 2.4.1.182), no gene assigned.
- ATP + Lipid A Disaccharide => ADP + H+ + 2,3,23-Tetrakis(beta-hydroxymyristoyl)-D-glucosaminyl-1,6-beta-D-glucosamine 1,4-bisphosphate in the cytosol. Tetraacyldisaccharide 4kinase (EC 2.7.1.130), no gene assigned.
- CMP-3-deoxy-D-manno-octulosonate + 2,3,23-Tetrakis(beta-hydroxymyristoyl)-D-glucosaminyl-1,6-beta-D-glucosamine 1,4-bisphosphate => CMP + H+ + KDO-lipid IV(A) in the cytosol. 3-deoxy-D-manno-octulosonic acid transferase (EC 2.4.99.12), no gene assigned.
- H2O + UDP-2,3-bis(3-hydroxytetradecanoyl)glucosamine => 2 H+ + 2,3-Bis(3-hydroxytetradecanoyl)-beta-D-glucosaminyl 1-phosphate + UMP in the cytosol. UDP-sugar hydrolase (EC 3.6.1.45), no gene assigned.
- KDO(2)-lipid IV(A) with laurate + Myristoyl-ACP (n-C14:0ACP) => acyl carrier protein + KDO(2)-lipid (A) in the cytosol. Endotoxin Synthesis (myristoyl transferase) (EC 2.3.1.-), no gene assigned.
- ADP-L-glycero-D-manno-heptose + KDO(2)-lipid (A) => ADP + H+ + heptosyl-kdo2-lipidA in the cytosol. heptosyltransferase I (LPS core synthesis) (EC 2.4.1.-), no gene assigned.
- ADP-L-glycero-D-manno-heptose + heptosyl-kdo2-lipidA => ADP + H+ + heptosyl-heptosyl-kdo2-lipidA in the cytosol. heptosyltransferase II (LPS core synthesis) (EC 2.4.1.-), no gene assigned.
- ATP + heptosyl-heptosyl-kdo2-lipidA => ADP + H+ + phospho-heptosyl-heptosyl-kdo2-lipidA in the cytosol. LPS heptose kinase I (LPS core synthesis) (EC 2.7.1.166), no gene assigned.
- ADP-L-glycero-D-manno-heptose + phospho-heptosyl-heptosyl-kdo2-lipidA => ADP + H+ + heptosyl-phospho-heptosyl-heptosyl-kdo2-lipidA in the cytosol. heptosyltransferase III (LPS core synthesis) (EC 2.4.1.-), no gene assigned.
- ATP + heptosyl-phospho-heptosyl-heptosyl-kdo2-lipidA => ADP + H+ + phospho-heptosyl-phospho-heptosyl-heptosyl-kdo2-lipidA in the cytosol. LPS heptose kinase II (LPS core synthesis) (EC 2.7.1.167), no gene assigned.
- CMP-3-deoxy-D-manno-octulosonate + phospho-heptosyl-phospho-heptosyl-heptosyl-kdo2-lipidA => CMP + H+ + kdo-phospho-heptosyl-phospho-heptosyl-heptosyl-kdo2-lipidA in the cytosol. 3-deoxy-D-manno-octulosonic acid transferase III (LPS core biosynthesis) (EC 2.4.99.12), no gene assigned.
- dTDP-L-rhamnose + kdo-phospho-heptosyl-phospho-heptosyl-heptosyl-kdo2-lipidA => dTDP + H+ + inner core oligosaccharide lipid A (E coli) in the cytosol. rhamnosyltransferase I (LPS core biosynthesis) (EC 2.4.1.-), no gene assigned.
- inner core oligosaccharide lipid A (E coli) + UDPglucose => glucosyl-inner core oligosaccharide lipid A + H+ + UDP in the cytosol. glucosyltransferase I (LPS core synthesis) (EC 2.4.1.-), no gene assigned.
- glucosyl-inner core oligosaccharide lipid A + UDPglucose => galactosyl-glucosyl-inner core oligosaccharide lipid A + H+ + UDP in the cytosol. galactosyltransferase I (LPS core synthesis) (EC 2.4.1.-), no gene assigned.
- galactosyl-glucosyl-inner core oligosaccharide lipid A + UDPglucose => glucosyl-galactosyl-glucosyl-inner core oligosaccharide lipid A + H+ + UDP in the cytosol. glucosyltransferase II (LPS core synthesis) (EC 2.4.1.-), no gene assigned.
- glucosyl-galactosyl-glucosyl-inner core oligosaccharide lipid A + UDPglucose => glucosyl-glucosyl-galactosyl-glucosyl-inner core oligosaccharide lipid A + H+ + UDP in the cytosol. glucosyltransferase III (LPS core synthesis) (EC 2.4.1.-), no gene assigned.
- ADP-L-glycero-D-manno-heptose + glucosyl-glucosyl-galactosyl-glucosyl-inner core oligosaccharide lipid A => ADP + core oligosaccharide lipid A + H+ in the cytosol. heptosyltransferase IV (LPS core synthesis) (EC 2.4.1.56), no gene assigned.
- ATP + D-Glycero-D-manno-heptose 7-phosphate => ADP + D-Glycero-D-manno-heptose 1,7-bisphosphate + H+ in the cytosol. D-glycero-D-manno-heptose 7-phosphate kinase (EC 2.7.1.167, 2.7.7.70), no gene assigned.
- D-Glycero-D-manno-heptose 1,7-bisphosphate + H2O => D-Glycero-D-manno-heptose 1-phosphate + phosphate in the cytosol. D-glycero-D-manno-heptose 1,7-bisphosphate phosphatase (EC 3.1.3.82, 3.1.3.83), no gene assigned.
- ATP + D-Glycero-D-manno-heptose 1-phosphate + H+ => ADP-D-glycero-D-manno-heptose + Diphosphate in the cytosol. D-glycero-D-manno-hepose 1-phosphate adenyltransferase (EC 2.7.1.167, 2.7.7.70), no gene assigned.
- ADP-D-glycero-D-manno-heptose => ADP-L-glycero-D-manno-heptose in the cytosol. ADP-D-glycero-D-manno-heptose epimerase (EC 5.1.3.20), no gene assigned.
- H2O + 3-Deoxy-D-manno-octulosonate 8-phosphate => 3-Deoxy-D-manno-2-octulosonate + phosphate in the cytosol. 3-deoxy-manno-octulosonate-8-phosphatase (EC 3.1.3.45), no gene assigned.
- CTP + 3-Deoxy-D-manno-2-octulosonate => CMP-3-deoxy-D-manno-octulosonate + Diphosphate in the cytosol. 3-deoxy-manno-octulosonate cytidylyltransferase (EC 2.7.7.38), no gene assigned.

Subsystem: Lipopolysaccharide Biosynthesis / Recycling